iCZ870_MM (zhangxinyuya/ecCZ870): Carotenoid biosynthesis
Organism: an organism or community that the file does not name
3 reactions and 1 gene.
The model file names no subsystems; reactions are grouped by the subsystem or pathway that their identifiers have in BiGG, VMH, KEGG or MetaCyc, so a group may be only a fragment of its pathway.

- 2 Geranylgeranyl diphosphate → PPi + H+ + Prephytoene diphosphate in the cytosol. Geranylgeranyl-diphosphate:geranylgeranyl-diphosphate geranylgeranyltransferase (EC 2.5.1.32), encoded by CEY17_RS03460.
- Prephytoene diphosphate → PPi + H+ + 15-cis-Phytoene in the cytosol. prephytoene diphosphate:geranylgeranyl-diphosphate geranylgeranyltransferase (EC 2.5.1.32), encoded by CEY17_RS03460.
- Prephytoene diphosphate → PPi + H+ + Phytoene in the cytosol. prephytoene diphosphate:geranylgeranyl-diphosphate geranylgeranyltransferase (EC 2.5.1.32), encoded by CEY17_RS03460.